Cardiolipin Biosynthesis CL(14:0/i-16:0/i-17:0/a-25:0) (SMP0203744)

Organism: Homo sapiens
Category: Metabolite Pathway / Metabolic

Summary
Cardiolipin (CL) is an important component of the inner mitochondrial membrane where it constitutes about 20% of the total lipid composition. It is essential for the optimal function of numerous enzymes that are involved in mitochondrial energy metabolism (Wikipedia). Cardiolipin biosynthesis occurs mainly in the mitochondria, but there also exists an alternative synthesis route for CDP-diacylglycerol that takes place in the endoplasmic reticulum. This second route may supplement this pathway. All membrane-localized enzymes are coloured dark green in the image. First, dihydroxyacetone phosphate (or glycerone phosphate) from glycolysis is used by the cytosolic enzyme glycerol-3-phosphate dehydrogenase [NAD(+)] to synthesize sn-glycerol 3-phosphate. Second, the mitochondrial outer membrane enzyme glycerol-3-phosphate acyltransferase esterifies an acyl-group to the sn-1 position of sn-glycerol 3-phosphate to form 1-acyl-sn-glycerol 3-phosphate (lysophosphatidic acid or LPA). Third, the enzyme 1-acyl-sn-glycerol-3-phosphate acyltransferase converts LPA into phosphatidic acid (PA or 1,2-diacyl-sn-glycerol 3-phosphate) by esterifying an acyl-group to the sn-2 position of the glycerol backbone. PA is then transferred to the inner mitochondrial membrane to continue cardiolipin synthesis. Fourth, magnesium-dependent phosphatidate cytidylyltransferase catalyzes the conversion of PA into CDP-diacylglycerol. Fifth, CDP-diacylglycerol--glycerol-3-phosphate 3-phosphatidyltransferase synthesizes phosphatidylglycerophosphate (PGP). Sixth, phosphatidylglycerophosphatase and protein-tyrosine phosphatase dephosphorylates PGP to form phosphatidylglycerol (PG). Last, cardiolipin synthase catalyzes the synthesis of cardiolipin by transferring a phosphatidyl group from a second CDP-diacylglycerol to PG. It requires a divalent metal cation cofactor.

Reactions among these elements
1. Dihydroxyacetone phosphate + NADH => Glycerol 3-phosphate + NAD; catalyst: Glycerol-3-phosphate dehydrogenase [NAD(+)], cytoplasmic (GPD1)
2. Tetradecanoyl-CoA  + Glycerol 3-phosphate => Coenzyme A + LysoPA(14:0/0:0); catalyst: Glycerol-3-phosphate acyltransferase (GPAM), glycerol-3-phosphate acyltransferase

Proteins
Glycerol-3-phosphate dehydrogenase [NAD(+)], cytoplasmic (GPD1, P21695); 1-Acyl-sn-glycerol-3-phosphate acyltransferase epsilon (AGPAT5, Q9NUQ2); Phosphatidate cytidylyltransferase 2 (CDS2, O95674); CDP-diacylglycerol--glycerol-3-phosphate 3-phosphatidyltransferase, mitochondrial (PGS1, Q32NB8); Phosphatidylglycerophosphatase and protein-tyrosine phosphatase 1 (PTPMT1, Q8WUK0); Cardiolipin synthase (CRLS1, Q9UJA2); Glycerol-3-phosphate acyltransferase

Genes in the diagram
GPAM

Metabolites
CDP-DG(i-17:0/a-25:0); Coenzyme A; Cytidine monophosphate; Cytidine triphosphate; Dihydroxyacetone phosphate; Glycerol 3-phosphate; Hydrogen Ion; Isohexadecanoyl-CoA; LysoPA(14:0/0:0); NAD; NADH; PG(16:0/16:0); Phosphate; Pyrophosphate; Tetradecanoyl-CoA ; Water

References
PMID 16678169, PMID 21173190, PMID 22409430, PMID 16460752, PMID 24549054, PMID 7772607, PMID 14702039, PMID 17974005